4-hydroxybenzoate biosynthesis III (plants) in an organism or community that the file does not name
Subsystem of Oscillatoria-nigro-viridis (paromita98/RECONSTRUCTION-OF-GENOME-SCALE-METABOLIC-MODEL), a genome-scale metabolic model of an organism or community that the file does not name. It holds 6 reactions and 1 gene.

- ATP + CoA + 4-Coumarate => PPi + H+ + AMP + 4-Coumaroyl-CoA in the cytosol. 4-Coumarate:CoA ligase (AMP-forming) (EC 6.2.1.12), encoded by NC_019729_1_6432846_6430240.
- ATP + CoA + Caffeate => PPi + H+ + AMP + Caffeoyl-CoA in the cytosol. Caffeate:CoA ligase (AMP-forming) (EC 6.2.1.12), encoded by NC_019729_1_6432846_6430240.
- ATP + CoA + Ferulate => PPi + H+ + AMP + Feruloyl-CoA in the cytosol. Ferulate:CoA ligase (AMP-forming) (EC 6.2.1.12), encoded by NC_019729_1_6432846_6430240.
- ATP + CoA + Sinapate => PPi + H+ + AMP + Sinapoyl-CoA in the cytosol. Sinapate:CoA ligase (AMP-forming) (EC 6.2.1.12), encoded by NC_019729_1_6432846_6430240.
- ATP + CoA + (E)-Cinnamate => PPi + H+ + AMP + Cinnamoyl-CoA in the cytosol. trans-Cinnamate:CoA ligase (AMP-forming) (EC 6.2.1.12), encoded by NC_019729_1_6432846_6430240.
- ATP + CoA + 5-Hydroxyferulate => PPi + AMP + 5-Hydroxyferuloyl-CoA in the cytosol. 4-coumarate:CoA ligase (AMP-forming) (EC 6.2.1.12), encoded by NC_019729_1_6432846_6430240.